One subsystem of Listeria_monocytogenes_4a_L99 (opencobra/cobratoolbox), a genome-scale metabolic model of Listeria monocytogenes: 16 reactions and 12 genes.

1. L-aspartate oxidase, EC 1.4.3.16, 1.4.3.2
   Water + L-aspartate(1-) + O2 → Ammonium + Hydrogen peroxide + Oxaloacetate  (cytosol)
   Genes: 565047.3.peg.2100

2. L-aspartate oxidase, EC 1.5.99
   Fumarate + L-aspartate(1-) → proton + Iminoaspartate + Succinate  (cytosol)

3. quinolinate synthase, EC 2.5.1.72
   Iminoaspartate + Dihydroxyacetone phosphate → 2 Water + hydrogenphosphate + quinolinate(2-)  (cytosol)
   Genes: 565047.3.peg.2102

4. nicotinate-nucleotide diphosphorylase (carboxylating), EC 2.4.2.19
   2 proton + 5-Phospho-alpha-D-ribose 1-diphosphate + quinolinate(2-) → carbon dioxide + Diphosphate + Nicotinate D-ribonucleotide  (cytosol)
   Genes: 565047.3.peg.2101

5. nicotinate-nucleotide adenylyltransferase, EC 2.7.7.1, 2.7.7.18
   proton + ATP + Nicotinate D-ribonucleotide → Diphosphate + Deamino-NAD+  (cytosol)
   Genes: 565047.3.peg.1565

6. NAD synthase (nh3), EC 6.3.1.5, 6.3.5.1
   ATP + Ammonium + Deamino-NAD+ → proton + AMP + Diphosphate + Nicotinamide adenine dinucleotide  (cytosol)
   Genes: 565047.3.peg.1108

7. NAD synthase (glutamine-hydrolysing), EC 6.3.5.1
   Water + ATP + L-glutamine + Deamino-NAD+ → proton + AMP + Diphosphate + Nicotinamide adenine dinucleotide + L-glutamate(1-)  (cytosol)

8. Nicotinate-nucleotide dimethylbenzimidazole phosphoribosyltransferase, EC 2.4.2.21
   Nicotinate D-ribonucleotide + 5,6-Dimethylbenzimidazole → proton + Nicotinate + N1-(5-Phospho-alpha-D-ribosyl)-5,6-dimethylbenzimidazole  (cytosol)

9. NAPRTase, EC 2.4.2.11
   proton + 5-Phospho-alpha-D-ribose 1-diphosphate + Nicotinate → Diphosphate + Nicotinate D-ribonucleotide  (cytosol)
   Genes: 565047.3.peg.1107

10. Nicotinate D-ribonucleotide phosphohydrolase, EC 3.1.3.-, 3.1.3.5
   Water + Nicotinate D-ribonucleotide → hydrogenphosphate + Nicotinate D-ribonucleoside  (cytosol)
   Genes: 565047.3.peg.155

11. nucleotide phosphatase, EC 2.4.2.1
   proton + Nicotinate + alpha-D-Ribose 1-phosphate ⇌ hydrogenphosphate + Nicotinate D-ribonucleoside  (cytosol)
   Genes: 565047.3.peg.1939 or 565047.3.peg.2036

12. L-aspartate oxidase, EC 1.4.3.16
   L-aspartate(1-) + O2 → proton + Hydrogen peroxide + Iminoaspartate  (cytosol)
   Genes: 565047.3.peg.2100

13. NAD kinase, EC 2.7.1.23
   ATP + Nicotinamide adenine dinucleotide → Nicotinamide adenine dinucleotide phosphate + proton + ADP  (cytosol)
   Genes: 565047.3.peg.1670 or 565047.3.peg.994

14. NAD kinase (dTTP), EC 2.7.1.23
   Nicotinamide adenine dinucleotide + dTTP → Nicotinamide adenine dinucleotide phosphate + proton + dTDP  (cytosol)
   Genes: 565047.3.peg.1670 or 565047.3.peg.994

15. purine-nucleoside phosphorylase, EC 2.4.2, 2.4.2.1
   hydrogenphosphate + N-Ribosylnicotinamide ⇌ proton + Nicotinamide + alpha-D-Ribose 1-phosphate  (cytosol)
   Genes: 565047.3.peg.2036 or (565047.3.peg.1939 or 565047.3.peg.2036)

16. nicotinamidase, EC 3.5.1.19
   Water + Nicotinamide → Ammonium + Nicotinate  (cytosol)
   Genes: 565047.3.peg.2605

Subsystem: NAD metabolism